Organism: Mus musculus
Category: Metabolic
Propagated by homology from PW041983

## Summary
A triglyceride (TG, triacylglycerol, TAG, or triacylglyceride) is an ester derived from glycerol and three fatty acids. Triglycerides are the main constituents of body fat in humans and other animals, as well as vegetable fat. They are also present in the blood to enable the bidirectional transference of adipose fat and blood glucose from the liver, and are a major component of human skin oils. (Wikipedia) De novo biosynthesis of triglycerides is also known as the phosphatidic acid pathway, and it is mainly associated with the liver and adipose tissue. All membrane-localized enzymes are coloured dark green in the image. First, dihydroxyacetone phosphate (or glycerone phosphate) from glycolysis is used by the cytosolic enzyme glycerol-3-phosphate dehydrogenase [NAD(+)] to synthesize sn-glycerol 3-phosphate. Second, the mitochondrial outer membrane enzyme glycerol-3-phosphate acyltransferase esterifies an acyl-group to the sn-1 position of sn-glycerol 3-phosphate to form 1-acyl-sn-glycerol 3-phosphate (lysophosphatidic acid or LPA). The next three steps are localized to the endoplasmic reticulum membrane. The enzyme 1-acyl-sn-glycerol-3-phosphate acyltransferase converts LPA into phosphatidic acid (1,2-diacyl-sn-glycerol 3-phosphate) by esterifying an acyl-group to the sn-2 position of the glycerol backbone. Next, magnesium-dependent phosphatidate phosphatase catalyzes the conversion of phosphatidic acid into diacylglycerol. Last, the enzyme diacylglycerol O-acyltransferase synthesizes triacylglycerol from diacylglycerol and a fatty acyl-CoA.

## Reactions among these elements
1. Dihydroxyacetone phosphate + NADH => Glycerol 3-phosphate + NAD; enzyme: Glycerol-3-phosphate dehydrogenase [NAD(+)], cytoplasmic (Gpd1)
2. Isoheneicosanoyl-CoA + Glycerol 3-phosphate => Coenzyme A + LysoPA(i-21:0/0:0); enzyme: Glycerol-3-phosphate acyltransferase (Gpam)
3. LysoPA(i-21:0/0:0) + Octanoyl-CoA => Coenzyme A + PA(i-21:0/8:0); enzyme: 1-Acyl-sn-glycerol-3-phosphate acyltransferase
4. PA(i-21:0/8:0) + Water => DG(i-21:0/8:0/0:0) + Phosphate; enzyme: Phosphatidate phosphatase
5. DG(i-21:0/8:0/0:0) + Isoheptadecanoyl-CoA => TG(i-21:0/8:0/i-17:0) + Coenzyme A; enzyme: Diacylglycerol O-acyltransferase

## Proteins
Glycerol-3-phosphate dehydrogenase [NAD(+)], cytoplasmic (Gpd1, P13707)

## Metabolites
Coenzyme A; DG(i-21:0/8:0/0:0); Dihydroxyacetone phosphate; Glycerol 3-phosphate; Hydrogen Ion; Isoheneicosanoyl-CoA; Isoheptadecanoyl-CoA; LysoPA(i-21:0/0:0); NAD; NADH; Octanoyl-CoA; PA(i-21:0/8:0); Phosphate; TG(i-21:0/8:0/i-17:0); Water

Pathway: De Novo Triacylglycerol Biosynthesis TG(i-21:0/8:0/i-17:0) (PW150014)